Exchange and demand reactions in an organism or community that the file does not name
Subsystem of diel_sorghum_model (LucianaMartins26/DielModels), a genome-scale metabolic model of an organism or community that the file does not name. It holds 24 reactions.

Boundary reactions, cytosol  Day, both ways: Acyl-carrier protein Day.
Boundary reactions, plastid  Day, both ways: Acyl-carrier protein Day.
Boundary reactions, extra cellular Day, both ways: CO2_ext Day; Glucose_ext Day; H2O_ext Day; Hydrogen sulfide_ext Day; NH3_ext Day; Nitrate_ext Day; Oxygen_ext Day; Sucrose_ext Day.
Boundary reactions, mitochondrion  Day, both ways: Enzyme N6-(dihydrolipoyl)lysine Day.
Boundary reactions, total Day, both ways: hv_total Day.
Boundary reactions, cytosol  Night, both ways: Acyl-carrier protein Night.
Boundary reactions, plastid  Night, both ways: Acyl-carrier protein Night.
Boundary reactions, extra cellular Night, both ways: CO2_ext Night; Glucose_ext Night; H2O_ext Night; Hydrogen sulfide_ext Night; NH3_ext Night; Nitrate_ext Night; Oxygen_ext Night; Sucrose_ext Night.
Boundary reactions, mitochondrion  Night, both ways: Enzyme N6-(dihydrolipoyl)lysine Night.
Boundary reactions, total Night, both ways: hv_total Night.